# Folate biosynthesis - Escherichia coli O127:H6 E2348/69 (EPEC)
KEGG pathway ecg00790
Organism: Escherichia coli O127:H6 E2348/69 (EPEC) (Prokaryotes > Bacteria > Enterobacteria > Escherichia)
The steps and any description are KEGG's general ones. This genome's genes are matched to them by orthology.
Class: Metabolism > Metabolism of cofactors and vitamins

[Tetrahydrofolate biosynthesis, GTP => THF (module M00126, complete in this genome)]
(1) GTP => Formamidopyrimidine nucleoside triphosphate. GTP + H2O <=> Formamidopyrimidine nucleoside triphosphate (R00428, EC 3.5.4.16). Catalysed by GTP cyclohydrolase IA: folE (E2348C_2299).
(2) Formamidopyrimidine nucleoside triphosphate => 2,5-Diaminopyrimidine nucleoside triphosphate. Formamidopyrimidine nucleoside triphosphate + H2O <=> 2,5-Diaminopyrimidine nucleoside triphosphate + Formate (R05046, EC 3.5.4.16). Catalysed by GTP cyclohydrolase IA: folE.
(3) 2,5-Diaminopyrimidine nucleoside triphosphate <=> 2,5-Diamino-6-(5'-triphosphoryl-3',4'-trihydroxy-2'-oxopentyl)-amino-4-oxopyrimidine (R05048, EC 3.5.4.16). Catalysed by GTP cyclohydrolase IA: folE.
(4) 2,5-Diamino-6-(5'-triphosphoryl-3',4'-trihydroxy-2'-oxopentyl)-amino-4-oxopyrimidine => 7,8-Dihydroneopterin 3'-triphosphate. 7,8-Dihydroneopterin 3'-triphosphate + H2O <=> 2,5-Diamino-6-(5'-triphosphoryl-3',4'-trihydroxy-2'-oxopentyl)-amino-4-oxopyrimidine (R04639, EC 3.5.4.16). Catalysed by GTP cyclohydrolase IA: folE.
(5) 7,8-Dihydroneopterin 3'-triphosphate => Dihydroneopterin phosphate. 7,8-Dihydroneopterin 3'-triphosphate + H2O <=> Dihydroneopterin phosphate + Diphosphate (R04638, EC 3.6.1.67). Catalysed by dihydroneopterin triphosphate diphosphatase: nudB (E2348C_1990).
(6) Dihydroneopterin phosphate => 7,8-Dihydroneopterin. Reaction R04621. No gene is listed for this step.
- Alternative to steps 5-6: 7,8-Dihydroneopterin 3'-triphosphate => 7,8-Dihydroneopterin. 7,8-Dihydroneopterin 3'-triphosphate + 3 H2O <=> 7,8-Dihydroneopterin + 3 Orthophosphate (R04620, EC 3.1.3.1). Catalysed by alkaline phosphatase: phoA (E2348C_0319).
(7) 7,8-Dihydroneopterin => 6-(Hydroxymethyl)-7,8-dihydropterin. 7,8-Dihydroneopterin <=> Glycolaldehyde + 6-(Hydroxymethyl)-7,8-dihydropterin (R03504, EC 4.1.2.25). Catalysed by 7,8-dihydroneopterin aldolase/epimerase/oxygenase: folB (E2348C_3351).
(8) 6-(Hydroxymethyl)-7,8-dihydropterin => 6-Hydroxymethyl-7,8-dihydropterin diphosphate. ATP + 6-(Hydroxymethyl)-7,8-dihydropterin <=> AMP + 6-Hydroxymethyl-7,8-dihydropterin diphosphate (R03503, EC 2.7.6.3). Catalysed by 2-amino-4-hydroxy-6-hydroxymethyldihydropteridine diphosphokinase: folK (E2348C_0145).
(9) From the product of step 7: 6-(Hydroxymethyl)-7,8-dihydropterin => Dihydropteroate. 6-(Hydroxymethyl)-7,8-dihydropterin + 4-Aminobenzoate <=> Dihydropteroate + H2O (R03066, EC 2.5.1.15). Catalysed by dihydropteroate synthase: folP (E2348C_3456); dihydropteroate synthase type 2: sulII (E2348_P2_01).
(10) From the product of step 8: 6-Hydroxymethyl-7,8-dihydropterin diphosphate => Dihydropteroate. 6-Hydroxymethyl-7,8-dihydropterin diphosphate + 4-Aminobenzoate <=> Diphosphate + Dihydropteroate (R03067, EC 2.5.1.15). Catalysed by dihydropteroate synthase: folP; dihydropteroate synthase type 2: sulII.
(11) Dihydropteroate => Dihydrofolate. ATP + Dihydropteroate + L-Glutamate <=> ADP + Orthophosphate + Dihydrofolate (R02237, EC 6.3.2.12, 6.3.2.17). Catalysed by dihydrofolate synthase / folylpolyglutamate synthase: folC (E2348C_2455).
(12) Dihydrofolate <=> Tetrahydrofolate. Tetrahydrofolate + NAD+ <=> Dihydrofolate + NADH + H+ (R00936, EC 1.5.1.3). Catalysed by dihydrofolate reductase: folA (E2348C_0049); dihydromonapterin reductase / dihydrofolate reductase: folM (E2348C_1691). Alternatively: Tetrahydrofolate + NADP+ <=> Dihydrofolate + NADPH + H+ (R00939, EC 1.5.1.3). Catalysed by dihydrofolate reductase: folA; dihydromonapterin reductase / dihydrofolate reductase: folM.

[PreQ1 biosynthesis, GTP => 7-Aminomethyl-7-deazaguanine (module M00988, complete in this genome)]
(1) GTP => Formamidopyrimidine nucleoside triphosphate. Reaction R00428 (folE), as in step 1 of module M00126.
(2) Formamidopyrimidine nucleoside triphosphate => 2,5-Diaminopyrimidine nucleoside triphosphate. Reaction R05046 (folE), as in step 2 of module M00126.
(3) 2,5-Diaminopyrimidine nucleoside triphosphate => 2,5-Diamino-6-(5'-triphosphoryl-3',4'-trihydroxy-2'-oxopentyl)-amino-4-oxopyrimidine. Reaction R05048 (folE), as in step 3 of module M00126.
(4) 2,5-Diamino-6-(5'-triphosphoryl-3',4'-trihydroxy-2'-oxopentyl)-amino-4-oxopyrimidine => 7,8-Dihydroneopterin 3'-triphosphate. Reaction R04639 (folE), as in step 4 of module M00126.
(5) 7,8-Dihydroneopterin 3'-triphosphate => 6-Carboxy-5,6,7,8-tetrahydropterin. 7,8-Dihydroneopterin 3'-triphosphate + H2O <=> 6-Carboxy-5,6,7,8-tetrahydropterin + Acetaldehyde + Triphosphate (R09959, EC 4.1.2.50). Catalysed by 6-pyruvoyltetrahydropterin/6-carboxytetrahydropterin synthase: sscR (E2348C_3028).
(6) 6-Carboxy-5,6,7,8-tetrahydropterin => 7-Carboxy-7-carbaguanine. 6-Carboxy-5,6,7,8-tetrahydropterin <=> 7-Carboxy-7-carbaguanine + Ammonia (R10002, EC 4.3.99.3). Catalysed by 7-carboxy-7-deazaguanine synthase: ygcF (E2348C_3044).
(7) 7-Carboxy-7-carbaguanine => 7-Cyano-7-carbaguanine. 2 ATP + Ammonia + 7-Carboxy-7-carbaguanine <=> 2 AMP + 2 Diphosphate + 7-Cyano-7-carbaguanine (R09978, EC 6.3.4.20). Catalysed by 7-cyano-7-deazaguanine synthase: queC (E2348C_0379).
(8) 7-Cyano-7-carbaguanine => 7-Aminomethyl-7-carbaguanine. 7-Aminomethyl-7-carbaguanine + 2 NADP+ <=> 7-Cyano-7-carbaguanine + 2 NADPH + 2 H+ (R07605, EC 1.7.1.13). Catalysed by 7-cyano-7-deazaguanine reductase: queF (E2348C_3061).

[Molybdenum cofactor biosynthesis, GTP => molybdenum cofactor (module M00880, complete in this genome)]
(1) GTP => (8S)-3',8-Cyclo-7,8-dihydroguanosine 5'-triphosphate. GTP + S-Adenosyl-L-methionine + Reduced acceptor <=> (8S)-3',8-Cyclo-7,8-dihydroguanosine 5'-triphosphate + 5'-Deoxyadenosine + L-Methionine + Acceptor (R09394, EC 4.1.99.22). Catalysed by GTP 3',8-cyclase: moaA (E2348C_0733).
(2) (8S)-3',8-Cyclo-7,8-dihydroguanosine 5'-triphosphate => Precursor Z. (8S)-3',8-Cyclo-7,8-dihydroguanosine 5'-triphosphate + H2O <=> Precursor Z + Diphosphate (R11372, EC 4.6.1.17). Catalysed by cyclic pyranopterin monophosphate synthase: moaC (E2348C_0735).
(3) Precursor Z => Molybdopterin. Precursor Z + 2 Thiocarboxy-[sulfur-carrier protein] <=> Molybdopterin + 2 Sulfur-carrier protein (R09395, EC 2.8.1.12). Catalysed by molybdopterin synthase catalytic subunit: moaE (E2348C_0737).
(4) Molybdopterin => Adenylated molybdopterin. ATP + Molybdopterin <=> Diphosphate + Adenylated molybdopterin (R09726, EC 2.7.7.75). Catalysed by molybdopterin adenylyltransferase: moaB (E2348C_0734); molybdopterin adenylyltransferase: mog (E2348C_0009).
(5) Adenylated molybdopterin => Molybdoenzyme molybdenum cofactor. Adenylated molybdopterin + Molybdate <=> Molybdoenzyme molybdenum cofactor + AMP + H2O (R09735, EC 2.10.1.1). Catalysed by molybdopterin molybdotransferase: moeA (E2348C_0778).

[Further reactions]
- GTP => 2,5-Diamino-6-(5-phospho-D-ribosylamino)pyrimidin-4(3H)-one. GTP + 4 H2O <=> Formate + 2,5-Diamino-6-(5-phospho-D-ribosylamino)pyrimidin-4(3H)-one + 2 Orthophosphate (R00425, EC 3.5.4.25). Catalysed by GTP cyclohydrolase II: ribA (E2348C_1469).
- 7,8-Dihydroneopterin 3'-triphosphate => 6-Pyruvoyltetrahydropterin. 7,8-Dihydroneopterin 3'-triphosphate <=> 6-Pyruvoyltetrahydropterin + Triphosphate (R04286, EC 4.2.3.12). Catalysed by 6-pyruvoyltetrahydropterin/6-carboxytetrahydropterin synthase: sscR.
- 7,8-Dihydroneopterin 3'-triphosphate <=> 7,8-Dihydromonapterin 3'-triphosphate (R11082, EC 5.1.99.7). Catalysed by D-erythro-7,8-dihydroneopterin triphosphate epimerase: folX (E2348C_2443).
- 7,8-Dihydroneopterin => 7,8-Dihydroxanthopterin. 7,8-Dihydroneopterin + Oxygen <=> 7,8-Dihydroxanthopterin + Formate + Glycolaldehyde (R11037, EC 1.13.11.81). Catalysed by 7,8-dihydroneopterin aldolase/epimerase/oxygenase: folB.
- 7,8-Dihydroneopterin <=> 7,8-Dihydromonapterin (R11073, EC 5.1.99.8). Catalysed by 7,8-dihydroneopterin aldolase/epimerase/oxygenase: folB.
- 7,8-Dihydromonapterin => 5,6,7,8-Tetrahydromonapterin. 5,6,7,8-Tetrahydromonapterin + NADP+ <=> 7,8-Dihydromonapterin + NADPH + H+ (R11019, EC 1.5.1.50). Catalysed by dihydromonapterin reductase / dihydrofolate reductase: folM.
- Dihydrofolate <=> Folate. Dihydrofolate + NAD+ <=> Folate + NADH + H+ (R02235, EC 1.5.1.3). Catalysed by dihydrofolate reductase: folA.
- Folate => Tetrahydrofolate. Tetrahydrofolate + 2 NAD+ <=> Folate + 2 NADH + 2 H+ (R00937, EC 1.5.1.3). Catalysed by dihydrofolate reductase: folA.
- Tetrahydrofolate <=> THF-L-glutamate. ATP + Tetrahydrofolate + L-Glutamate <=> ADP + Orthophosphate + THF-L-glutamate (R00942, EC 6.3.2.17). Catalysed by dihydrofolate synthase / folylpolyglutamate synthase: folC.
- Folate => Tetrahydrofolate. Tetrahydrofolate + 2 NADP+ <=> Folate + 2 NADPH + 2 H+ (R00940, EC 1.5.1.3). Catalysed by dihydrofolate reductase: folA.
- Dihydrofolate <=> Folate. Dihydrofolate + NADP+ <=> Folate + NADPH + H+ (R02236, EC 1.5.1.3). Catalysed by dihydrofolate reductase: folA.
- 7,8-Dihydrobiopterin => Tetrahydrobiopterin. Tetrahydrobiopterin + NADP+ <=> 7,8-Dihydrobiopterin + NADPH + H+ (R11765, EC 1.5.1.3). Catalysed by dihydrofolate reductase: folA.
- Molybdoenzyme molybdenum cofactor => Guanylyl molybdenum cofactor. Molybdoenzyme molybdenum cofactor + GTP <=> Guanylyl molybdenum cofactor + Diphosphate (R11581, EC 2.7.7.77). Catalysed by molybdenum cofactor guanylyltransferase: mobA (E2348C_4164).
- Molybdoenzyme molybdenum cofactor => Cytidylyl molybdenum cofactor. Molybdoenzyme molybdenum cofactor + CTP <=> Cytidylyl molybdenum cofactor + Diphosphate (R11582, EC 2.7.7.76). Catalysed by molybdenum cofactor cytidylyltransferase: ygfJ (E2348C_3129).
- Chorismate => 4-Amino-4-deoxychorismate. Chorismate + L-Glutamine <=> 4-Amino-4-deoxychorismate + L-Glutamate (R01716, EC 2.6.1.85). Catalysed by para-aminobenzoate synthetase component II: pabA (E2348C_3610); para-aminobenzoate synthetase component I: pabB (E2348C_1935).
- 4-Amino-4-deoxychorismate => 4-Aminobenzoate. 4-Amino-4-deoxychorismate <=> 4-Aminobenzoate + Pyruvate (R05553, EC 4.1.3.38). Catalysed by 4-amino-4-deoxychorismate lyase: pabC (E2348C_1188).
- THF-polyglutamate <=> THF-polyglutamate. ATP + THF-polyglutamate(n) + L-Glutamate <=> ADP + Orthophosphate + THF-polyglutamate(n+1) (R04241, EC 6.3.2.17). Catalysed by dihydrofolate synthase / folylpolyglutamate synthase: folC.

[Modules complete in this genome]
- Tetrahydrofolate biosynthesis, GTP => THF (M00126)
- Molybdenum cofactor biosynthesis, GTP => molybdenum cofactor (M00880)
- PreQ1 biosynthesis, GTP => 7-Aminomethyl-7-deazaguanine (M00988)
